Oscillatoria-nigro-viridis (paromita98/RECONSTRUCTION-OF-GENOME-SCALE-METABOLIC-MODEL): chlorophyll a biosynthesis I
Organism: an organism or community that the file does not name
4 reactions and 1 gene.

- H+ + NADPH + Divinyl chlorophyllide a -> NADP + Chlorophyllide in the cytosol. chlorophyllide-a:NADP+ oxidoreductase (EC 1.3.1.75), no gene assigned.
- H+ + Phytyl diphosphate + Chlorophyllide <-> PPi + Chlorophyll a in the cytosol. chlorophyllide-a:phytyl-diphosphate phytyltransferase (EC 2.5.1.62), encoded by NC_019729_1_935951_936886.
- H+ + NADPH + Divinylprotochlorophyllide -> NADP + Protochlorophyllide in the cytosol. chlorophyllide-a:NADP+ oxidoreductase (EC 1.3.1.75), no gene assigned.
- Phytyl diphosphate + Chlorophyllide b <-> PPi + H+ + Chlorophyll b in the cytosol. chlorophyllide-b:phytyl-diphosphate phytyltransferase (EC 2.5.1.62), encoded by NC_019729_1_935951_936886.